AGORA2 Enterococcus faecium LCT EF90: Glutathione metabolism
Organism: Enterococcus faecium LCT EF90
8 reactions and 12 genes.

1. Alanyl Aminopeptidase (Cys-Gly) (AMPTASECG), EC 3.4.11.1, 3.4.11.2, 3.4.11.23, 3.4.13.-, 3.4.13.18
   L-cysteinylglycine + H2O => L-cysteine + Glycine  (cytosol)
   Genes: W75_RS0111300 or W75_RS0111545 or W75_RS0113650

2. Gamma-Glutamylcysteine Synthetase (GLUCYS), EC 6.3.2.2
   ATP + L-cysteine + L-glutamate => ADP + gamma-L-Glutamyl-L-cysteine + H+ + phosphate  (cytosol)
   Genes: W75_RS0105090

3. Glutathione Synthetase (GTHS), EC 6.3.2.3
   ATP + gamma-L-Glutamyl-L-cysteine + Glycine => ADP + Reduced glutathione + H+ + phosphate  (cytosol)
   Genes: W75_RS0105090

4. glutathione:NADP+ oxidoreductase (CoA-acylating) (GLTNOR)
   CoA + Reduced glutathione + NADP+ <=> CoA-glutathione + NADPH  (cytosol)
   Genes: W75_RS0102290 or WP_002336667.1 or W75_RS0103740

5. Glutathione: 15-HPETE oxidoreductase (GOR)
   15(S)-HPETE(1-) + 2 Reduced glutathione <=> Oxidized glutathione + H2O + (15S)-15-Hydroxy-5,8,11-cis-13-trans-eicosatetraenoate  (cytosol)
   Genes: WP_002292686.1

6. glutathione disulfide reductase (GTHRD), EC 1.8.1.7
   2 Reduced glutathione + NADP+ <=> Oxidized glutathione + H+ + NADPH  (cytosol)
   Genes: WP_002290257.1 or W75_RS0105735

7. Glutathione Peroxidase (GTHP), EC 1.11.1.9
   2 Reduced glutathione + Hydrogen peroxide => Oxidized glutathione + 2 H2O  (cytosol)
   Genes: WP_002292686.1 or WP_002292686.1

8. trypanothione:hydroperoxide oxidoreductase (TPTHOR)
   N1,N8-Bis(glutathionyl)spermidine + Hydroperoxide <=> H2O + ROH + Trypanothione disulfide  (cytosol)
   Genes: WP_002290708.1 or WP_002307605.1